One subsystem of Model Exported from COBRA Toolbox (emilpaulitz/PCM), a genome-scale metabolic model of an organism or community that the file does not name: 22 reactions and 10 genes.

- D-Ribose 5-phosphate + 0.000129957 prot_G00932 → Ribulose 5-phosphate in the chloroplast. D-ribose-5-phosphate aldose-ketose-isomerase (EC 5.3.1.6), encoded by ATJea_3G13920.
- Ribulose 5-phosphate + 0.00196447 prot_G00932 → D-Ribose 5-phosphate in the chloroplast. D-ribose-5-phosphate aldose-ketose-isomerase (reversible) (EC 5.3.1.6), encoded by ATJea_3G13920.
- D-Ribose 5-phosphate + alpha,beta-Dihydroxyethyl-TPP + 0.173234 prot_G00635 → ThPP, Thiamine pyrophosphate + 2 H+, proton + Sedoheptulose 7-phosphate in the chloroplast. D-sedoheptulose-7-phosphate:thiamin diphosphate glycolaldehydetransferase (reversible) (EC 2.2.1.1), encoded by ATJea_2G44300.
- ThPP, Thiamine pyrophosphate + 2 H+, proton + Xylulose 5-phosphate + 0.173234 prot_G00635 → Glyceraldehyde 3-phosphate + alpha,beta-Dihydroxyethyl-TPP in the chloroplast. D-xylulose-5-phosphate:thiamin diphosphate glycolaldehydetransferase; (EC 2.2.1.1), encoded by ATJea_2G44300.
- Glyceraldehyde 3-phosphate + alpha,beta-Dihydroxyethyl-TPP + 0.173234 prot_G00635 → ThPP, Thiamine pyrophosphate + 2 H+, proton + Xylulose 5-phosphate in the chloroplast. D-xylulose-5-phosphate:thiamin diphosphate glycolaldehydetransferase; (reversible) (EC 2.2.1.1), encoded by ATJea_2G44300.
- ThPP, Thiamine pyrophosphate + 2 H+, proton + Xylulose 5-phosphate + 0.173354 prot_G00886 → Glyceraldehyde 3-phosphate + alpha,beta-Dihydroxyethyl-TPP in the chloroplast. D-xylulose-5-phosphate:thiamin diphosphate glycolaldehydetransferase; (EC 2.2.1.1), encoded by ATJea_3G55870.
- Glyceraldehyde 3-phosphate + alpha,beta-Dihydroxyethyl-TPP + 0.173354 prot_G00886 → ThPP, Thiamine pyrophosphate + 2 H+, proton + Xylulose 5-phosphate in the chloroplast. D-xylulose-5-phosphate:thiamin diphosphate glycolaldehydetransferase; (reversible) (EC 2.2.1.1), encoded by ATJea_3G55870.
- ThPP, Thiamine pyrophosphate + 2 H+, proton + Sedoheptulose 7-phosphate + 0.173234 prot_G00635 → D-Ribose 5-phosphate + alpha,beta-Dihydroxyethyl-TPP in the chloroplast. D-sedoheptulose-7-phosphate:thiamin diphosphate glycolaldehydetransferase (EC 2.2.1.1), encoded by ATJea_2G44300.
- D-Ribose 5-phosphate + alpha,beta-Dihydroxyethyl-TPP + 0.173354 prot_G00886 → ThPP, Thiamine pyrophosphate + 2 H+, proton + Sedoheptulose 7-phosphate in the chloroplast. D-sedoheptulose-7-phosphate:thiamin diphosphate glycolaldehydetransferase (reversible) (EC 2.2.1.1), encoded by ATJea_3G55870.
- ThPP, Thiamine pyrophosphate + 2 H+, proton + Sedoheptulose 7-phosphate + 0.173354 prot_G00886 → D-Ribose 5-phosphate + alpha,beta-Dihydroxyethyl-TPP in the chloroplast. D-sedoheptulose-7-phosphate:thiamin diphosphate glycolaldehydetransferase (EC 2.2.1.1), encoded by ATJea_3G55870.
- 2 H+, proton + beta-D-glucose 6-phosphate + 0.0348543 prot_G01153 → alpha-D-Glucose 6-phosphate in the chloroplast. alpha-D-Glucose 6-phosphate ketol-isomerase (reversible) (EC 5.3.1.9, 5.1.3.15), encoded by ATJea_4G31440.
- alpha-D-Glucose 6-phosphate + 0.00797179 prot_G01153 → 2 H+, proton + beta-D-glucose 6-phosphate in the chloroplast. alpha-D-Glucose 6-phosphate ketol-isomerase (EC 5.3.1.9, 5.1.3.15), encoded by ATJea_4G31440.
- 2 H+, proton + Glyceraldehyde 3-phosphate + Sedoheptulose 7-phosphate + 0.849979 prot_G01231 → D-Fructose 6-phosphate + Erythrose 4-phosphate in the chloroplast. sedoheptulose-7-phosphate:D-glyceraldehyde-3-phosphate glyceronetransferase (EC 2.2.1.2), encoded by ATJea_5G21320.
- D-Fructose 6-phosphate + 0.0239154 prot_G01153 → alpha-D-Glucose 6-phosphate in the chloroplast. alpha-D-Glucose 6-phosphate ketol-isomerase (reversible) (EC 5.3.1.9), encoded by ATJea_4G31440.
- alpha-D-Glucose 6-phosphate + 0.00466817 prot_G01153 → D-Fructose 6-phosphate in the chloroplast. alpha-D-Glucose 6-phosphate ketol-isomerase (EC 5.3.1.9), encoded by ATJea_4G31440.
- D-Fructose 6-phosphate + Erythrose 4-phosphate + 0.495503 prot_G01231 → 2 H+, proton + Glyceraldehyde 3-phosphate + Sedoheptulose 7-phosphate in the chloroplast. sedoheptulose-7-phosphate:D-glyceraldehyde-3-phosphate glyceronetransferase (reversible) (EC 2.2.1.2), encoded by ATJea_5G21320.
- Nicotinamide adenine dinucleotide phosphate + beta-D-glucose 6-phosphate + 0.00204767 prot_G00048 → Nicotinamide adenine dinucleotide phosphate - reduced + H+, proton + Glucono-delta-lactone-6-phosphate in the chloroplast. beta-D-glucose-6-phosphate:NADP+ 1-oxoreductase (EC 1.1.1.49), encoded by ATJea_1G18220.
- Nicotinamide adenine dinucleotide phosphate + beta-D-glucose 6-phosphate + 0.00196267 prot_G00400 → Nicotinamide adenine dinucleotide phosphate - reduced + H+, proton + Glucono-delta-lactone-6-phosphate in the chloroplast. beta-D-glucose-6-phosphate:NADP+ 1-oxoreductase (EC 1.1.1.49), encoded by ATJea_1G32500.
- Nicotinamide adenine dinucleotide phosphate + beta-D-glucose 6-phosphate + 0.00195719 prot_G01325 → Nicotinamide adenine dinucleotide phosphate - reduced + H+, proton + Glucono-delta-lactone-6-phosphate in the chloroplast. beta-D-glucose-6-phosphate:NADP+ 1-oxoreductase (EC 1.1.1.49), encoded by ATJea_5G21030.
- Nicotinamide adenine dinucleotide phosphate + beta-D-glucose 6-phosphate + 0.00191 prot_G01311 → Nicotinamide adenine dinucleotide phosphate - reduced + H+, proton + Glucono-delta-lactone-6-phosphate in the chloroplast. beta-D-glucose-6-phosphate:NADP+ 1-oxoreductase (EC 1.1.1.49), encoded by ATJea_5G36120.
- Xylulose 5-phosphate + 0.000975235 prot_G01526 → Ribulose 5-phosphate in the chloroplast. D-Ribulose-5-phosphate 3-epimerase (reversible) (EC 5.1.3.1), encoded by ATJea_5G60170.
- Ribulose 5-phosphate + 0.000975235 prot_G01526 → Xylulose 5-phosphate in the chloroplast. D-Ribulose-5-phosphate 3-epimerase (EC 5.1.3.1), encoded by ATJea_5G60170.

Genes: ATJea_3G13920, ATJea_5G60170, ATJea_1G18220, ATJea_1G32500, ATJea_5G21030, ATJea_5G36120, ATJea_4G31440, ATJea_2G44300, ATJea_3G55870, ATJea_5G21320

Subsystem: Oxidative phosphate pentose cycle